525263.3 (emmamglass/ProbioticsAndWomensHealth): Vitamin B6 metabolism
Organism: Corynebacterium lipophiloflavum DSM 44291
11 reactions and 5 genes.
The model file names no subsystems; reactions are grouped by the subsystem or pathway that their identifiers have in BiGG, VMH, KEGG or MetaCyc, so a group may be only a fragment of its pathway.
Identifiers like csan:E3227_10915 are KEGG genes, often of other species, which seem to stand in for this genome's matching genes.

reaction | equation | compartment | EC | gene rule | PMID
rxn01252_c: Pyridoxine:oxygen oxidoreductase (deaminating) | Pyridoxol + O2 → Pyridoxal + H2O2 | cytosol | 1.1.3.12, 1.4.3.5 | csan:E3227_10915 | -
rxn38691_c: Rxnbwi-11.D | ATP + Pyridoxal ⇌ ADP + Pyridoxal phosphate + H+ | cytosol | 2.7.1.35 | csan:E3227_06970 | -
rxn01251_c: Pyridoxamine:oxygen oxidoreductase (deaminating) | PM + H2O + O2 → NH3 + H2O2 + Pyridoxal | cytosol | 1.4.3.5 | csan:E3227_10915 | -
rxn03951_c: NAD-dependent threonine 4-phosphate dehydrogenase | 4-(Phosphonooxy)-threonine + NAD ⇌ 2-Amino-3-oxo-4-phosphonooxybutyrate + NADH + H+ | cytosol | 1.1.1.262 | rhj:HZY79_12550 | -
rxn05116_c: rxn05116 | H+ + 2-Amino-3-oxo-4-phosphonooxybutyrate → 3-Amino-2-oxopropyl phosphate + CO2 | cytosol | - | rhj:HZY79_12550 | -
rxn38692_c: 2.7.1.35 (Plastidal) | ATP + Pyridoxol ⇌ ADP + H+ + Pyridoxine phosphate | cytosol | 2.7.1.-, 2.7.1.35 | csan:E3227_06970 | -
rxn38693_c: 1.4.3.5 (Plastidal) | O2 + Pyridoxine phosphate → Pyridoxal phosphate + H2O2 | cytosol | 1.4.3.5 | csan:E3227_10915 | -
rxn38694_c: 2.7.1.35 (Plastidal) | ATP + PM ⇌ ADP + H+ + Pyridoxamine phosphate | cytosol | 2.7.1.35 | csan:E3227_06970 | -
rxn31960_c: 1.4.3.5 (Plastidal) | Pyridoxamine phosphate + H2O + O2 → NH3 + Pyridoxal phosphate + H2O2 | cytosol | 1.4.3.5 | csan:E3227_10915 | -
rxn03445_c: O-Phospho-4-hydroxy-L-threonine:2-oxoglutarate aminotransferase | 4-(Phosphonooxy)-threonine + 2-Oxoglutarate ⇌ 2-Oxo-3-hydroxy-4-phosphobutanoate + L-Glutamate | cytosol | 2.6.1.52 | csan:E3227_00895 | -
rxn03446_c: O-Phospho-4-hydroxy-L-threonine phospho-lyase (adding water) | H2O + 4-(Phosphonooxy)-threonine → 4-Hydroxy-L-threonine + Phosphate | cytosol | 4.2.3.1 | csan:E3227_07290 | -

Genes: csan:E3227_10915, rhj:HZY79_12550, csan:E3227_06970, csan:E3227_00895, csan:E3227_07290